AGORA2 Escherichia coli DEC1E: Pentose and glucuronate interconversions
Organism: Escherichia coli DEC1E
31 reactions and 58 genes.

reaction | equation | compartment | EC | gene rule | PMID
2DDPENGAL: 2-dehydro-3-deoxy-D-pentonate aldolase | 2-Dehydro-3-deoxy-L-pentonate <-> glycolaldehyde + Pyruvate | cytosol | - | WP_001198717.1 | -
DHDOFGA: 2-Dehydro-3-deoxy-D-fuconate glycolaldehyde | 2-Dehydro-3-deoxy-D-fuconate <-> (R)-lactaldehyde + Pyruvate | cytosol | - | WP_001198717.1 | -
LCARR: lacaldehyde reductase (R-propane-1,2-diol forming) | H+ + (R)-lactaldehyde + NADH <-> (R)-propane-1,2-diol + NAD+ | cytosol | 1.1.1.77 | WP_000013592.1 or BF02_RS08460 | -
A5PISO: arabinose-5-phosphate isomerase | D-ribulose 5-phosphate(2-) <-> D-Arabinose 5-phosphate | cytosol | 5.3.1.13 | (BF02_RS08365 or BF02_RS06315) or BF02_RS08225 | -
ARABDPT: ATP:D-arabinose 5-phosphotransferase | D-Arabinose + ATP <-> ADP + D-Arabinose 5-phosphate + H+ | cytosol | - | BF02_RS03775 | -
ABTDG: D-arabitol dehydrogenase | D-Arabitol + NAD+ <-> H+ + NADH + D-xylulose | cytosol | 1.1.1.11 | (BF02_RS12240 or WP_000660943.1) or (WP_000660943.1 or BF02_RS12240) | -
XYLI1: xylose isomerase | aldehydo-D-xylose <-> D-xylulose | cytosol | 5.3.1.5 | (WP_001149592.1 or BF02_RS04645) or (BF02_RS01955 or WP_000789981.1) | -
ALTRH: altronate hydrolase | D-Altronate -> 2-Dehydro-3-deoxy-D-gluconate + H2O | cytosol | 4.2.1.7 | WP_001199372.1 or BF02_RS06780 | -
DDGLK: 2-dehydro-3-deoxygluconokinase | 2-Dehydro-3-deoxy-D-gluconate + ATP -> 2-Dehydro-3-deoxy-D-gluconate 6-phosphate + ADP + H+ | cytosol | 2.7.1.178, 2.7.1.45 | BF02_RS04895 | -
DGC3D2: 2-deoxy-D-gluconate 3-dehydrogenase | 2-Dehydro-3-deoxy-D-gluconate + NAD+ <-> 2,5-Diketo-3-deoxy-D-gluconate + H+ + NADH | cytosol | - | BF02_RS08230 or WP_000603518.1 | -
ARAI: L-arabinose isomerase | L-arabinose <-> L-Ribulose | cytosol | 5.3.1.4 | (BF02_RS22505 or WP_000151734.1) or (BF02_RS12945 or WP_001170687.1 or BF02_RS12900 or BF02_RS15340) | -
DOGDH: 2-deoxy-D-gluconate 3-dehydrogenase | 2-Deoxy-D-gluconate + NAD+ <-> 3-Dehydro-2-deoxy-D-gluconate + H+ + NADH | cytosol | - | WP_000603518.1 or BF02_RS08230 | -
DRIBI: D ribose aldose ketose isomerase | D-ribose <-> D-ribulose | cytosol | - | BF02_RS16570 | -
GLACOR: L-Galactono-1,4-lactone:oxygen 3-oxidoreductase | L-Galactono-1,4-lactone + O2 <-> L-ascorbate + Hydrogen peroxide + H+ | cytosol | - | WP_000853959.1 | -
GLCNOR: D-Gluconate:NAD+ 5-oxidoreductase | D-gluconate + NAD+ <-> 5-Dehydro-D-gluconate + H+ + NADH | cytosol | - | WP_000998695.1 | -
GLHAH: D-Galactono-1,4-lactone hydroxyacylhydrolase | gamma-D-Galactonolactone + H2O <-> D-Galactonate + H+ | cytosol | - | WP_000635534.1 | -
GLRNTPT: ATP:D-galacturonate 1-phosphotransferase | ATP + D-Galacturonate <-> ADP + D-Galacturonate 1-phosphate | cytosol | - | WP_001295424.1 | -
GUI1: glucuronate isomerase (D-glucuronate) | D-glucuronate <-> D-Fructuronate | cytosol | 5.3.1.12 | (BF02_RS06775 or WP_000187442.1) or WP_000586415.1 | -
MANAO: Mannonate oxidoreductase | D-Mannonate + NAD+ <-> D-Fructuronate + H+ + NADH | cytosol | 1.1.1.57 | (BF02_RS07195 or BF02_RS15515 or WP_001091921.1 or BF02_RS23145 or WP_000526705.1) or (WP_000208194.1 or WP_001339998.1) | -
GUI2: glucuronate isomerase (D-galacturonate) | D-Galacturonate <-> D-Tagaturonate | cytosol | 5.3.1.12 | (BF02_RS06775 or WP_000187442.1) or WP_000586415.1 | -
TAGURr: tagaturonate reductase | D-Altronate + NAD+ <-> H+ + NADH + D-Tagaturonate | cytosol | 1.1.1.58 | WP_000854637.1 or BF02_RS15600 | -
KG6PDC: 3-keto-L-gulonate 6-phosphate decarboxylase | 3-keto-L-gulonate-6-phosphate + H+ -> CO2 + L-Xylulose 5-phosphate | cytosol | 4.1.1.85 | BF02_RS00870 | -
RB5PE: L-ribulose-5-phosphate 3-epimerase | L-Ribulose 5-phosphate <-> L-Xylulose 5-phosphate | cytosol | 5.1.3.22, 5.-.-.- | 868137.3.3997_38.peg or 868137.3.5001_37.peg | -
MNNH: D-mannonate hydrolyase | D-Mannonate -> 2-Dehydro-3-deoxy-D-gluconate + H2O | cytosol | 4.2.1.8 | WP_000438591.1 or BF02_RS23150 | -
PRKIN: ATP:D-ribulose-5-phosphate 1-phosphotransferase | ATP + D-ribulose 5-phosphate(2-) <-> ADP + H+ + D-Ribulose 1,5-bisphosphate | cytosol | 2.7.1.19 | WP_001274685.1 or (BF02_RS01650 or BF02_RS22850) | -
RBP4E: L-ribulose-phosphate 4-epimerase | L-Ribulose 5-phosphate <-> D-xylulose 5-phosphate(2-) | cytosol | 5.1.3.4 | BF02_RS22510 or WP_001170828.1 or WP_000888696.1 or WP_000893159.1 | -
RMK2: Rhamnulokinase | ATP + L-xylulose <-> ADP + H+ + L-Xylulose 1-phosphate | cytosol | 2.7.1.5 | WP_000144097.1 or BF02_RS02680 | -
UDPG46HL: UDP-glucose 4,6-hydro-lyase (UDP-4-dehydro-6-deoxy-D-glucose-forming) | UDPglucose <-> H2O + UDP-4-dehydro-6-deoxy-D-glucose | cytosol | - | WP_000438591.1 or BF02_RS23150 | -
UDPGDr: UDPglucoseNAD+ oxidoreductase | H2O + 2 NAD+ + UDPglucose <-> 3 H+ + 2 NADH + UDP-D-glucuronate | cytosol | 1.1.1.22 | WP_000704874.1 or BF02_RS12980 | -
3DGUR: 3-Dehydro-L-gulonate:NAD+ 2-oxidoreductase | 3-dehydro-L-gulonate + NADP+ <-> (4R,5S)-4,5,6-trihydroxy-2,3-dioxohexanoate + H+ + NADPH | cytosol | 1.1.1.130 | BF02_RS04600 or BF02_RS04600 | -
DOGULNR: 2,3 dioxo-L-gulonate reductase | (4R,5S)-4,5,6-trihydroxy-2,3-dioxohexanoate + H+ + NADH -> 3-dehydro-L-gulonate + NAD+ | cytosol | 1.1.1.- | BF02_RS04600 or BF02_RS04600 | -

Genes: WP_001198717.1, BF02_RS04600, BF02_RS08365, BF02_RS06315, BF02_RS08225, BF02_RS12240, WP_000660943.1, WP_001199372.1, BF02_RS06780, BF02_RS03775, BF02_RS22505, WP_000151734.1, BF02_RS12945, WP_001170687.1, BF02_RS12900, BF02_RS15340, BF02_RS04895, BF02_RS08230, WP_000603518.1, BF02_RS16570, WP_000853959.1, WP_000998695.1, WP_000635534.1, WP_001295424.1, BF02_RS06775, WP_000187442.1, WP_000586415.1, BF02_RS00870, WP_000013592.1, BF02_RS08460, BF02_RS07195, BF02_RS15515, WP_001091921.1, BF02_RS23145, WP_000526705.1, WP_000208194.1, WP_001339998.1, WP_000438591.1, BF02_RS23150, WP_001274685.1, BF02_RS01650, BF02_RS22850, 868137.3.3997_38.peg, 868137.3.5001_37.peg, BF02_RS22510, WP_001170828.1, WP_000888696.1, WP_000893159.1, WP_000144097.1, BF02_RS02680, WP_000854637.1, BF02_RS15600, WP_000704874.1, BF02_RS12980, WP_001149592.1, BF02_RS04645, BF02_RS01955, WP_000789981.1